Lactobacillus murinus strain EF-1 (Tjmoutinho/Lactobacillus): Peptidoglycan biosynthesis
Organism: Ligilactobacillus murinus
7 reactions and 5 genes.
The model file names no subsystems; reactions are grouped by the subsystem or pathway that their identifiers have in BiGG, VMH, KEGG or MetaCyc, so a group may be only a fragment of its pathway.

- ATP + L-Lysine + UDP-N-acetylmuramoyl-L-alanyl-D-glutamate <-> ADP + Phosphate + H+ + UDP-N-acetylmuramoyl-L-alanyl-D-glutamyl-L-lysine in the cytosol. UDP-N-acetylmuramoyl-L-alanyl-D-glutamate:L-lysine gamma-ligase (ADP-forming) (EC 6.3.2.7), encoded by 1622_._15_._peg_._1613.
- H2O + Bactoprenyl diphosphate -> Phosphate + 2 H+ + Undecaprenylphosphate in the cytosol. Undecaprenyl-diphosphate phosphohydrolase (EC 3.6.1.27), encoded by 1622_._15_._peg_._713.
- Undecaprenylphosphate + UDPMurAc(oyl-L-Ala-D-gamma-Glu-L-Lys-D-Ala-D-Ala) <-> UMP + MurAc(oyl-L-Ala-D-gamma-Glu-L-Lys-D-Ala-D-Ala)-diphospho- undecaprenol in the cytosol. UDPMurAc(oyl-L-Ala-D-gamma-Glu-L-Lys-D-Ala-D-Ala):undecaprenyl-phosphate phospho-N-acetylmuramoyl-pentapeptide-transferase (EC 2.7.8.13), encoded by 1622_._15_._peg_._1160.
- Undecaprenylphosphate + UDP-N-acetylmuramoyl-L-alanyl-D-glutamyl-6-carboxy-L-lysyl-D-alanyl- D-alanine <-> UMP + Undecaprenyl-diphospho-N-acetylmuramoyl-L-alanyl-D-glutamyl-meso-2-6-diaminopimeloyl-D-alanyl-D-alanine in the cytosol. UDP-N-acetylmuramoyl-L-alanyl-gamma-D-glutamyl-meso-2,6-diaminopimeloyl-D-alanyl-D-alanine:undecaprenyl-phosphate phospho-N-acetylmuramoyl-pentapeptide-transferase (EC 2.7.8.13), encoded by 1622_._15_._peg_._1160.
- UDP-N-acetylglucosamine + Undecaprenyl-diphospho-N-acetylmuramoyl-L-alanyl-D-glutamyl-meso-2-6-diaminopimeloyl-D-alanyl-D-alanine <-> UDP + Undecaprenyl-diphospho-N-acetylmuramoyl--N-acetylglucosamine-L-ala-D-glu-meso-2-6-diaminopimeloyl-D-ala-D-ala in the cytosol. UDP-N-acetyl-D-glucosamine:undecaprenyl-diphospho-N-acetylmuramoyl-L-alanyl-gamma-D-glutamyl-meso-2,6-diaminopimeloyl-D-alanyl-D-alanine 4-beta-N-acetylglucosaminlytransferase (EC 2.4.1.227), encoded by 1622_._15_._peg_._1162.
- UDP-N-acetylglucosamine + MurAc(oyl-L-Ala-D-gamma-Glu-L-Lys-D-Ala-D-Ala)-diphospho- undecaprenol <-> UDP + Undecaprenyl-diphospho-N-acetylmuramoyl-(N-acetylglucosamine)-L-alanyl-gamma-D-glutamyl-L-lysyl-D-alanyl-D-alanine in the cytosol. UDP-N-acetyl-D-glucosamine:N-acetyl-alpha-D-muramyl(oyl-L-Ala-gamma-D-Glu-L-Lys-D-Ala-D-Ala)-diphosphoundecaprenol 4-beta-N-acetylglucosaminlytransferase (EC 2.4.1.227), encoded by 1622_._15_._peg_._1162.
- ATP + NH3 + Undecaprenyl-diphospho-N-acetylmuramoyl-(N-acetylglucosamine)-L-alanyl-gamma-D-glutamyl-L-lysyl-D-alanyl-D-alanine -> ADP + Phosphate + H+ + Undecaprenyl-diphospho-N-acetylmuramoyl-(N-acetylglucosamine)-L-alanyl-D-isoglutaminyl-L-lysyl-D-alanyl-D-alanine in the cytosol. Undecaprenyl-diphospho-N-acetylmuramoyl-(N-acetylglucosamine)-L-alanyl-gamma-D-glutamyl-L-lysyl-D-alanyl-D-alanine:ammonia ligase (ADP-forming) (EC 6.3.5.-), encoded by 1622_._15_._peg_._1351.